A KEGG organism pathway
Organism: Campylobacter coli 76339 (Prokaryotes > Bacteria > Campylobacterota > Campylobacter)
Derived from the reference map by orthology, which does not show that the pathway is active here.

Reaction sequence 1 (genes listed for only part of it):
Step 1: D-Erythrose 4-phosphate <=> 4-Phospho-D-erythronate. Reaction R01825. No gene is listed for this step.
Step 2: 4-Phospho-D-erythronate <=> 2-Oxo-3-hydroxy-4-phosphobutanoate. Reaction R04210. No gene is listed for this step.
Step 3: 2-Oxo-3-hydroxy-4-phosphobutanoate <=> O-Phospho-4-hydroxy-L-threonine. O-Phospho-4-hydroxy-L-threonine + 2-Oxoglutarate <=> 2-Oxo-3-hydroxy-4-phosphobutanoate + L-Glutamate (R05085, EC 2.6.1.52). Catalysed by phosphoserine aminotransferase: BN865_00970c.
Step 4: O-Phospho-4-hydroxy-L-threonine => 2-Amino-3-oxo-4-phosphonooxybutyrate. O-Phospho-4-hydroxy-L-threonine + NAD+ <=> 2-Amino-3-oxo-4-phosphonooxybutyrate + NADH + H+ (R05681, EC 1.1.1.262). Catalysed by 4-hydroxythreonine-4-phosphate dehydrogenase: BN865_08930c.
Step 5: 2-Amino-3-oxo-4-phosphonooxybutyrate => 3-Amino-2-oxopropyl phosphate. 2-Amino-3-oxo-4-phosphonooxybutyrate <=> 3-Amino-2-oxopropyl phosphate + CO2 (R07406, EC 1.1.1.262). Catalysed by 4-hydroxythreonine-4-phosphate dehydrogenase: BN865_08930c.
Step 6: 3-Amino-2-oxopropyl phosphate => Pyridoxine phosphate. 3-Amino-2-oxopropyl phosphate + 1-Deoxy-D-xylulose 5-phosphate <=> Pyridoxine phosphate + Orthophosphate + 2 H2O (R05838, EC 2.6.99.2). Catalysed by pyridoxine 5-phosphate synthase: BN865_08940c.
Step 7: Pyridoxine phosphate => Pyridoxal phosphate. Reaction R00278. No gene is listed for this step.

Further reactions:
* O-Phospho-4-hydroxy-L-threonine => 4-Hydroxy-L-threonine. O-Phospho-4-hydroxy-L-threonine + H2O <=> 4-Hydroxy-L-threonine + Orthophosphate (R05086, EC 4.2.3.1). Catalysed by threonine synthase: BN865_13070c.

Name of this pathway: Vitamin B6 metabolism - Campylobacter coli 76339
KEGG pathway ccol00750
Class: Metabolism > Metabolism of cofactors and vitamins
